Pentose phosphate pathway in Pseudomonas putida KT2440
Subsystem of m9-EX_glc_e7.44-imipenem_60minContext_Model (extrevaro/e-merlin), a genome-scale metabolic model of Pseudomonas putida KT2440. It holds 12 reactions and 13 genes.
The model file names no subsystems; reactions are grouped by the subsystem or pathway that their identifiers have in BiGG, VMH, KEGG or MetaCyc, so a group may be only a fragment of its pathway.

1. Glucose 6-phosphate dehydrogenase, EC 1.1.1.363, 1.1.1.49
   D-Glucose 6-phosphate + Nicotinamide adenine dinucleotide phosphate → 6-phospho-D-glucono-1,5-lactone + H+ + Nicotinamide adenine dinucleotide phosphate - reduced  (cytosol)
   Genes: PP_1022 or PP_4042 or PP_5351

2. 6-phosphogluconolactonase, EC 3.1.1.31
   6-phospho-D-glucono-1,5-lactone + H2O → 6-Phospho-D-gluconate + H+  (cytosol)
   Genes: PP_1023

3. 6-phosphogluconate dehydratase, EC 4.2.1.12
   6-Phospho-D-gluconate → 2-Dehydro-3-deoxy-D-gluconate 6-phosphate + H2O  (cytosol)
   Genes: PP_1010

4. 2-dehydro-3-deoxy-phosphogluconate aldolase, EC 4.1.2.14, 4.1.2.55
   2-Dehydro-3-deoxy-D-gluconate 6-phosphate → Glyceraldehyde 3-phosphate + Pyruvate  (cytosol)
   Genes: PP_1024

5. Transaldolase, EC 2.2.1.2
   Glyceraldehyde 3-phosphate + Sedoheptulose 7-phosphate ⇌ D-Erythrose 4-phosphate + D-Fructose 6-phosphate  (cytosol)
   Genes: PP_2168

6. Transketolase, EC 2.2.1.1
   D-Erythrose 4-phosphate + D-Xylulose 5-phosphate ⇌ Glyceraldehyde 3-phosphate + D-Fructose 6-phosphate  (cytosol)
   Genes: PP_4965

7. Transketolase, EC 2.2.1.1
   Alpha-D-Ribose 5-phosphate + D-Xylulose 5-phosphate ⇌ Glyceraldehyde 3-phosphate + Sedoheptulose 7-phosphate  (cytosol)
   Genes: PP_4965

8. Phosphogluconate dehydrogenase, EC 1.1.1.351, 1.1.1.44
   6-Phospho-D-gluconate + Nicotinamide adenine dinucleotide phosphate → CO2 + Nicotinamide adenine dinucleotide phosphate - reduced + D-Ribulose 5-phosphate  (cytosol)
   Genes: PP_4043

9. Ribulose 5-phosphate 3-epimerase, EC 5.1.3.1
   D-Ribulose 5-phosphate ⇌ D-Xylulose 5-phosphate  (cytosol)
   Genes: PP_0415

10. Ribose-5-phosphate isomerase, EC 5.3.1.6
   Alpha-D-Ribose 5-phosphate ⇌ D-Ribulose 5-phosphate  (cytosol)
   Genes: PP_5150

11. Glucose 6 phosphate isomerase, EC 5.1.3.15, 5.3.1.9
   D-Glucose 6-phosphate ⇌ Beta D glucose 6 phosphate C6H11O9P  (cytosol)
   Genes: PP_1808 or PP_4701

12. Beta-D-Glucose-6-phosphate NADP+ 1-oxoreductase, EC 1.1.1.363, 1.1.1.49
   Beta D glucose 6 phosphate C6H11O9P + Nicotinamide adenine dinucleotide phosphate → 6-phospho-D-glucono-1,5-lactone + H+ + Nicotinamide adenine dinucleotide phosphate - reduced  (cytosol)
   Genes: PP_1022 or PP_4042 or PP_5351

Genes: PP_1024, PP_1010, PP_1022, PP_4042, PP_5351, PP_1808, PP_4701, PP_4043, PP_1023, PP_0415, PP_5150, PP_2168, PP_4965